L_acidophilus_NCFM (cumbof/muODE): guanosine nucleotides degradation III
Organism: an organism or community that the file does not name
15 reactions and 1 gene.

- H2O + AMP → Phosphate + Adenosine in the cytosol. Adenosine 5'-monophosphate phosphohydrolase (EC 3.1.3.5), encoded by NC_006814_3_421. KEGG R00183; MetaNetX MNXR102037.
- H2O + CMP → Phosphate + Cytidine in the cytosol. Cytidine-5'-monophosphate phosphohydrolase (EC 3.1.3.5), encoded by NC_006814_3_421. KEGG R00511; MetaNetX MNXR102034.
- H2O + UMP → Phosphate + Uridine in the cytosol. Uridine 5'-monophosphate phosphohydrolase (EC 3.1.3.5), encoded by NC_006814_3_421. KEGG R00963; MetaNetX MNXR102032.
- H2O + IMP → Phosphate + Inosine in the cytosol. Inosine 5'-monophosphate phosphohydrolase (EC 3.1.3.5), encoded by NC_006814_3_421. KEGG R01126; MetaNetX MNXR102030.
- H2O + GMP → Phosphate + Guanosine in the cytosol. Guanosine 5'-monophosphate phosphohydrolase (EC 3.1.3.5), encoded by NC_006814_3_421. KEGG R01227; MetaNetX MNXR100381.
- H2O + dTMP → Phosphate + Thymidine in the cytosol. Thymidylate 5'-phosphohydrolase (EC 3.1.3.5), encoded by NC_006814_3_421. KEGG R01569; MetaNetX MNXR102035.
- H2O + dCMP → Phosphate + Deoxycytidine in the cytosol. 2'-Deoxycytidine 5'-monophosphate phosphohydrolase (EC 3.1.3.5), encoded by NC_006814_3_421. KEGG R01664; MetaNetX MNXR102033.
- H2O + dGMP → Phosphate + Deoxyguanosine in the cytosol. 2'-Deoxyguanosine 5'-monophosphate phosphohydrolase (EC 3.1.3.5), encoded by NC_006814_3_421. KEGG R01968; MetaNetX MNXR102038.
- H2O + dAMP → Phosphate + Deoxyadenosine in the cytosol. 2'-Deoxyadenosine 5'-monophosphate phosphohydrolase (EC 3.1.3.5), encoded by NC_006814_3_421. KEGG R02088; MetaNetX MNXR102036.
- H2O + dUMP → Phosphate + Deoxyuridine in the cytosol. 2'-Deoxyuridine 5'-monophosphate phosphohydrolase (EC 3.1.3.5), encoded by NC_006814_3_421. KEGG R02102; MetaNetX MNXR102028.
- H2O + Nicotinamide ribonucleotide → Phosphate + N-Ribosylnicotinamide in the cytosol. Nicotinamide ribonucleotide phosphohydrolase (EC 3.1.3.5), encoded by NC_006814_3_421. KEGG R02323; MetaNetX MNXR101970.
- H2O + XMP → Phosphate + Xanthosine in the cytosol. Xanthosine 5'-phosphate phosphohydrolase (EC 3.1.3.5), encoded by NC_006814_3_421. KEGG R02719; MetaNetX MNXR102029.
- H2O + Nicotinate ribonucleotide → Phosphate + Nicotinate D-ribonucleoside in the cytosol. Nicotinate D-ribonucleotide phosphohydrolase (EC 3.1.3.5), encoded by NC_006814_3_421. KEGG R03346; MetaNetX MNXR102027.
- H2O + 5'-Ribonucleotide → Phosphate + H+ + Ribonucleoside in the cytosol. 5'-ribonucleotide phosphohydrolase (EC 3.1.3.5), encoded by NC_006814_3_421. KEGG R07297; MetaNetX MNXR110972.
- H2O + dIMP → Phosphate + Deoxyinosine in the cytosol. 5'-nucleotidase (dIMP) (EC 3.1.3.5), encoded by NC_006814_3_421.